A KEGG organism pathway
Organism: Arcobacter ellisii (Prokaryotes > Bacteria > Campylobacterota > Arcobacter) (part 5 of 6)
Derived from the reference map by orthology, which does not show that the pathway is active here.

## Further reactions
- Adenosine <=> Adenine. Adenosine + Orthophosphate <=> Adenine + alpha-D-Ribose 1-phosphate (R01561, EC 2.4.2.1). Catalysed by purine-nucleoside/S-methyl-5'-thioadenosine phosphorylase / adenosine deaminase: AELL_1333; purine/pyrimidine-nucleoside phosphorylase: AELL_0884, AELL_1738.
- AMP <=> Adenine. AMP + Diphosphate <=> Adenine + 5-Phospho-alpha-D-ribose 1-diphosphate (R00190, EC 2.4.2.7). Catalysed by adenine phosphoribosyltransferase: apt (AELL_0843).
- P1,P4-Bis(5'-adenosyl)tetraphosphate <=> ADP. ADP + ATP <=> Orthophosphate + P1,P4-Bis(5'-adenosyl)tetraphosphate (R00126, EC 2.7.7.53). Catalysed by ATP adenylyltransferase: AELL_0896.
- 3',5'-Cyclic AMP <=> AMP. 3',5'-Cyclic AMP + H2O <=> AMP (R00191, EC 3.1.4.17). Catalysed by 3',5'-cyclic-nucleotide phosphodiesterase: AELL_0505.
- dATP <=> dADP. dATP + Pyruvate <=> dADP + Phosphoenolpyruvate (R01138, EC 2.7.1.40). Catalysed by pyruvate kinase: pykF.
- dADP <=> dAMP. ATP + dAMP <=> ADP + dADP (R01547, EC 2.7.4.3). Catalysed by adenylate kinase: adkII, adk.
- dAMP <=> Deoxyadenosine. dAMP + H2O <=> Deoxyadenosine + Orthophosphate (R02088, EC 3.1.3.5). Catalysed by 5'-nucleotidase: AELL_2002; 5'/3'-nucleotidase: umpG.
- ATP <=> dATP. ATP + Formate <=> dATP + CO2 + H2O (R11634, EC 1.1.98.6). Catalysed by ribonucleoside-triphosphate reductase (formate): nrdD2.
- 1-(5'-Phosphoribosyl)-5-amino-4-imidazolecarboxamide <=> 5-Amino-4-imidazolecarboxyamide. 1-(5'-Phosphoribosyl)-5-amino-4-imidazolecarboxamide + Diphosphate <=> 5-Amino-4-imidazolecarboxyamide + 5-Phospho-alpha-D-ribose 1-diphosphate (R04378, EC 2.4.2.7). Catalysed by adenine phosphoribosyltransferase: apt.
- Dimethylallyl diphosphate <=> tRNA containing 6-isopentenyladenosine. Dimethylallyl diphosphate + tRNA adenine <=> Diphosphate + tRNA containing 6-isopentenyladenosine (R01122, EC 2.5.1.75). Catalysed by tRNA dimethylallyltransferase: miaA (AELL_0131).
- 2-Oxobutanoate <=> Propanoyl-CoA. 2 Oxidized ferredoxin + 2-Oxobutanoate + CoA <=> 2 Reduced ferredoxin + Propanoyl-CoA + CO2 + 2 H+ (R01199, EC 1.2.7.1). Catalysed by pyruvate ferredoxin oxidoreductase alpha subunit: porA; pyruvate ferredoxin oxidoreductase beta subunit: porB; pyruvate ferredoxin oxidoreductase delta subunit: porD.
- D-Fructose 1-phosphate <=> Glycerone phosphate. D-Fructose 1-phosphate <=> Glycerone phosphate + D-Glyceraldehyde (R02568, EC 4.1.2.13). Catalysed by fructose-bisphosphate aldolase, class II: fbaA.
- CTP <=> CMP. CTP + H2O <=> CMP + Diphosphate (R00515, EC 3.6.1.-). Catalysed by nucleoside triphosphate pyrophosphatase: maf (AELL_2589).
- CMP <=> Cytidine. CMP + H2O <=> Cytidine + Orthophosphate (R00511, EC 3.1.3.5). Catalysed by 5'-nucleotidase: AELL_2002; 5'/3'-nucleotidase: umpG.
- Cytidine <=> Cytosine. Cytidine + Orthophosphate <=> Cytosine + alpha-D-Ribose 1-phosphate (R02296, EC 2.4.2.2). Catalysed by purine/pyrimidine-nucleoside phosphorylase: AELL_0884, AELL_1738.
- dUDP <=> dUMP. ATP + dUMP <=> ADP + dUDP (R02098, EC 2.7.4.9). Catalysed by dTMP kinase: tmk.
- dUMP <=> dCMP. dCMP + H2O <=> dUMP + Ammonia (R01663, EC 3.5.4.12). Catalysed by dCMP deaminase: AELL_0090.
- dUTP <=> UTP. UTP + Formate <=> dUTP + CO2 + H2O (R11635, EC 1.1.98.6). Catalysed by ribonucleoside-triphosphate reductase (formate): nrdD2.
- CTP <=> dCTP. CTP + Formate <=> dCTP + CO2 + H2O (R11636, EC 1.1.98.6). Catalysed by ribonucleoside-triphosphate reductase (formate): nrdD2.
- Glutaconyl-1-CoA <=> Crotonoyl-CoA. Glutaconyl-1-CoA <=> Crotonoyl-CoA + CO2 (R03028, EC 1.3.8.6, 7.2.4.5). Catalysed by carboxybiotin decarboxylase: oadB1, oadB2.
- L-Serine <=> 5,10-Methylenetetrahydromethanopterin. L-Serine + 5,6,7,8-Tetrahydromethanopterin <=> 5,10-Methylenetetrahydromethanopterin + Glycine + H2O (R09099, EC 2.1.2.1). Catalysed by glycine hydroxymethyltransferase: glyA1, glyA2.
- Chitobiose <=> N-Acetyl-D-glucosamine. Chitobiose + H2O <=> 2 N-Acetyl-D-glucosamine (R00022, EC 3.2.1.52). Catalysed by beta-N-acetylhexosaminidase: AELL_1705.
- Uroporphyrinogen I <=> Coproporphyrinogen I. Uroporphyrinogen I <=> Coproporphyrinogen I + 4 CO2 (R04972, EC 4.1.1.37). Catalysed by uroporphyrinogen decarboxylase: hemE.
- Hydroxyproline <=> L-1-Pyrroline-3-hydroxy-5-carboxylate. Hydroxyproline + NAD+ <=> L-1-Pyrroline-3-hydroxy-5-carboxylate + NADH + H+ (R03291, EC 1.5.1.2). Catalysed by pyrroline-5-carboxylate reductase: proC.
- Hydroxyproline <=> L-1-Pyrroline-3-hydroxy-5-carboxylate. Hydroxyproline + NADP+ <=> L-1-Pyrroline-3-hydroxy-5-carboxylate + NADPH + H+ (R03293, EC 1.5.1.2). Catalysed by pyrroline-5-carboxylate reductase: proC.
- alpha-D-Ribose 1-phosphate <=> D-Ribose 5-phosphate (R01057, EC 5.4.2.2). Catalysed by phosphomannomutase / phosphoglucomutase: AELL_0975, AELL_2156.
- UMP <=> UTP. UTP + H2O <=> UMP + Diphosphate (R00662, EC 3.6.1.-). Catalysed by nucleoside triphosphate pyrophosphatase: maf; UTP pyrophosphatase: AELL_0446.
- UMP <=> Uridine. UMP + H2O <=> Uridine + Orthophosphate (R00963, EC 3.1.3.5). Catalysed by 5'-nucleotidase: AELL_2002; 5'/3'-nucleotidase: umpG.
- UMP <=> Uracil. UMP + Diphosphate <=> Uracil + 5-Phospho-alpha-D-ribose 1-diphosphate (R00966, EC 2.4.2.9). Catalysed by uracil phosphoribosyltransferase: upp (AELL_0987).
- Thiamin diphosphate <=> Thiamin triphosphate. Thiamin diphosphate + ADP <=> Thiamin triphosphate + AMP (R11319, EC 2.7.4.3). Catalysed by adenylate kinase: adkII, adk.
- Inositol 1-phosphate <=> myo-Inositol. Inositol 1-phosphate + H2O <=> myo-Inositol + Orthophosphate (R01185, EC 3.1.3.25). Catalysed by myo-inositol-1(or 4)-monophosphatase: suhB, AELL_2210.
- 2-Polyprenyl-6-methoxy-1,4-benzoquinone <=> 2-Polyprenyl-3-methyl-6-methoxy-1,4-benzoquinone. 2-Polyprenyl-6-methoxy-1,4-benzoquinone + S-Adenosyl-L-methionine <=> 2-Polyprenyl-3-methyl-6-methoxy-1,4-benzoquinone + S-Adenosyl-L-homocysteine (R08774). Catalysed by demethylmenaquinone methyltransferase / 2-methoxy-6-polyprenyl-1,4-benzoquinol methylase: ubiE.
- Links Ubiquinol and Ubiquinone. 2 Ubiquinol + Oxygen + 4 H+ <=> 2 Ubiquinone + 2 H2O + 4 H+ (R11325, EC 7.1.1.7). Catalysed by cytochrome bd ubiquinol oxidase subunit I: cioA (AELL_1346); cytochrome bd ubiquinol oxidase subunit II: cioB (AELL_1345).
- meso-2,6-Diaminoheptanedioate <=> UDP-N-acetylmuramoyl-L-alanyl-gamma-D-glutamyl-meso-2,6-diaminopimelate. ATP + UDP-N-acetylmuramoyl-L-alanyl-D-glutamate + meso-2,6-Diaminoheptanedioate <=> ADP + Orthophosphate + UDP-N-acetylmuramoyl-L-alanyl-gamma-D-glutamyl-meso-2,6-diaminopimelate (R02788, EC 6.3.2.13). Catalysed by UDP-N-acetylmuramoyl-L-alanyl-D-glutamate--2,6-diaminopimelate ligase: murE (AELL_0674).
- UDP-N-acetylmuramoyl-L-alanyl-gamma-D-glutamyl-meso-2,6-diaminopimelate <=> UDP-N-acetylmuramoyl-L-alanyl-D-glutamyl-6-carboxy-L-lysyl-D-alanyl-D-alanine. ATP + UDP-N-acetylmuramoyl-L-alanyl-gamma-D-glutamyl-meso-2,6-diaminopimelate + D-Alanyl-D-alanine <=> ADP + Orthophosphate + UDP-N-acetylmuramoyl-L-alanyl-D-glutamyl-6-carboxy-L-lysyl-D-alanyl-D-alanine (R04617, EC 6.3.2.10). Catalysed by UDP-N-acetylmuramoyl-tripeptide--D-alanyl-D-alanine ligase: murF (AELL_0895).
- UDP-N-acetylmuramoyl-L-alanyl-D-glutamyl-6-carboxy-L-lysyl-D-alanyl-D-alanine <=> Undecaprenyl-diphospho-N-acetylmuramoyl-L-alanyl-D-glutamyl-meso-2,6-diaminopimeloyl-D-alanyl-D-alanine. UDP-N-acetylmuramoyl-L-alanyl-D-glutamyl-6-carboxy-L-lysyl-D-alanyl-D-alanine + di-trans,poly-cis-Undecaprenyl phosphate <=> UMP + Undecaprenyl-diphospho-N-acetylmuramoyl-L-alanyl-D-glutamyl-meso-2,6-diaminopimeloyl-D-alanyl-D-alanine (R05630, EC 2.7.8.13). Catalysed by phospho-N-acetylmuramoyl-pentapeptide-transferase: mraY (AELL_2473).
- Undecaprenyl-diphospho-N-acetylmuramoyl-L-alanyl-D-glutamyl-meso-2,6-diaminopimeloyl-D-alanyl-D-alanine <=> Undecaprenyl-diphospho-N-acetylmuramoyl-(N-acetylglucosamine)-L-alanyl-D-glutamyl-meso-2,6-diaminopimeloyl-D-alanyl-D-alanine. Undecaprenyl-diphospho-N-acetylmuramoyl-L-alanyl-D-glutamyl-meso-2,6-diaminopimeloyl-D-alanyl-D-alanine + UDP-N-acetyl-alpha-D-glucosamine <=> Undecaprenyl-diphospho-N-acetylmuramoyl-(N-acetylglucosamine)-L-alanyl-D-glutamyl-meso-2,6-diaminopimeloyl-D-alanyl-D-alanine + UDP (R05032, EC 2.4.1.227). Catalysed by UDP-N-acetylglucosamine--N-acetylmuramyl-(pentapeptide) pyrophosphoryl-undecaprenol N-acetylglucosamine transferase: murG (AELL_2483).
- O-Succinyl-L-homoserine <=> 2-Oxobutanoate. O-Succinyl-L-homoserine + H2O <=> 2-Oxobutanoate + Succinate + Ammonia (R00999, EC 2.5.1.48). Catalysed by cystathionine gamma-synthase: AELL_2112.
- O-Succinyl-L-homoserine <=> L-Homocysteine. O-Succinyl-L-homoserine + Hydrogen sulfide <=> L-Homocysteine + Succinate (R01288, EC 2.5.1.48). Catalysed by cystathionine gamma-synthase: AELL_2112.
- 3-Hydroxyanthranilate <=> Cinnavalininate. 2 3-Hydroxyanthranilate + 4 Oxygen <=> Cinnavalininate + 2 Superoxide + 2 Hydrogen peroxide + 2 H+ (R02670, EC 1.11.1.21). Catalysed by catalase-peroxidase: AELL_2140.
- Nicotinate D-ribonucleotide <=> Nicotinate D-ribonucleoside. Nicotinate D-ribonucleotide + H2O <=> Nicotinate D-ribonucleoside + Orthophosphate (R03346, EC 3.1.3.5). Catalysed by 5'-nucleotidase: AELL_2002; 5'/3'-nucleotidase: umpG.
- NAD+ <=> NADP+. ATP + NAD+ <=> ADP + NADP+ (R00104, EC 2.7.1.23). Catalysed by NAD+ kinase: ppnK (AELL_2400).
- dGDP <=> dGTP. dGTP + Pyruvate <=> dGDP + Phosphoenolpyruvate (R01858, EC 2.7.1.40). Catalysed by pyruvate kinase: pykF.
- dGDP <=> dGMP. ATP + dGMP <=> ADP + dGDP (R02090, EC 2.7.4.8). Catalysed by guanylate kinase: gmk.
- L-Alanine <=> D-Alanine (R00401, EC 5.1.1.1). Catalysed by alanine racemase: alr (AELL_0933).
- Formate <=> CO2. Formate + NAD+ <=> H+ + CO2 + NADH (R00519, EC 1.17.1.9). Catalysed by formate dehydrogenase major subunit: fdhPc (AELL_1801), fdhA (AELL_1880); formate dehydrogenase iron-sulfur subunit: fdhGII (AELL_1879); formate dehydrogenase subunit gamma: fdhO (AELL_1878).
- Indole <=> L-Tryptophan. L-Serine + Indole <=> L-Tryptophan + H2O (R00674, EC 4.2.1.20). Catalysed by tryptophan synthase alpha chain: trpA; tryptophan synthase beta chain: trpB1, trpB2.
- Pyridoxal phosphate <=> Pyridoxamine phosphate. Pyridoxamine phosphate + H2O + Oxygen <=> Pyridoxal phosphate + Ammonia + Hydrogen peroxide (R00277, EC 1.4.3.5). Catalysed by pyridoxamine 5'-phosphate oxidase: pdxH.
- O-Phospho-L-serine <=> L-Cysteine. O-Phospho-L-serine + Hydrogen sulfide <=> L-Cysteine + Orthophosphate (R07274, EC 2.5.1.47). Catalysed by cysteine synthase: cysK.
- Thymine <=> Thymidine. Thymidine + Orthophosphate <=> Thymine + 2-Deoxy-D-ribose 1-phosphate (R01570, EC 2.4.2.2). Catalysed by purine/pyrimidine-nucleoside phosphorylase: AELL_0884, AELL_1738.
- dTTP <=> dTMP. dTTP + H2O <=> dTMP + Diphosphate (R11323, EC 3.6.1.-). Catalysed by nucleoside triphosphate pyrophosphatase: maf.
- Thymidine <=> dTMP. dTMP + H2O <=> Thymidine + Orthophosphate (R01569, EC 3.1.3.5). Catalysed by 5'-nucleotidase: AELL_2002; 5'/3'-nucleotidase: umpG.
- 7,8-Diaminononanoate <=> 8-Amino-7-(carboxyamino)nonanoate. 7,8-Diaminononanoate + CO2 <=> 8-Amino-7-(carboxyamino)nonanoate (R12933, EC 6.3.3.3). Catalysed by dethiobiotin synthetase: bioD.
- 3-Hydroxypimeloyl-CoA <=> 3-Oxopimeloyl-CoA. 3-Hydroxypimeloyl-CoA + NAD+ <=> 3-Oxopimeloyl-CoA + NADH + H+ (R05305, EC 1.1.1.35). Catalysed by 3-hydroxyacyl-CoA dehydrogenase / enoyl-CoA hydratase / 3-hydroxybutyryl-CoA epimerase: fadJ.
- 3-Oxopimeloyl-CoA <=> Glutaryl-CoA. 3-Oxopimeloyl-CoA + CoA <=> Glutaryl-CoA + Acetyl-CoA (R05586, EC 2.3.1.16). Catalysed by acetyl-CoA acyltransferase: fadI.
- Biotin <=> Biotinyl-5'-AMP. ATP + Biotin <=> Diphosphate + Biotinyl-5'-AMP (R01074, EC 6.3.4.15). Catalysed by BirA family transcriptional regulator, biotin operon repressor / biotin---[acetyl-CoA-carboxylase] ligase: birA (AELL_1988).
- Biotinyl-5'-AMP <=> Holo-[carboxylase]. Biotinyl-5'-AMP + Apo-[carboxylase] <=> AMP + Holo-[carboxylase] (R05145, EC 6.3.4.15). Catalysed by BirA family transcriptional regulator, biotin operon repressor / biotin---[acetyl-CoA-carboxylase] ligase: birA.
- Urea <=> Urea-1-carboxylate. ATP + Urea + HCO3- <=> ADP + Orthophosphate + Urea-1-carboxylate (R00774, EC 6.3.4.6). Catalysed by urea/guanidine carboxylase: ucaA (AELL_1777).
- Urea-1-carboxylate <=> CO2. Urea-1-carboxylate + H2O <=> 2 CO2 + 2 Ammonia (R00005, EC 3.5.1.54). Catalysed by allophanate hydrolase: AELL_1776.
- Urea <=> HCO3-. Urea + 2 H2O <=> HCO3- + 2 Ammonia (R13420, EC 3.5.1.5). Catalysed by urease subunit alpha: ureB (AELL_0957); urease subunit gamma/beta: ureA (AELL_0956).
- HCO3- <=> CO2. HCO3- + H+ <=> CO2 + H2O (R10092, EC 4.2.1.1). Catalysed by carbonic anhydrase: canB (AELL_0400); carbonic anhydrase: AELL_1576.
- Ectoine <=> 5-Hydroxyectoine. Ectoine + 2-Oxoglutarate + Oxygen <=> 5-Hydroxyectoine + Succinate + CO2 (R08050, EC 1.14.11.55). Catalysed by ectoine hydroxylase: ectD (AELL_2036).
- Reduced FMN <=> Dimethylbenzimidazole. Reduced FMN + Oxygen <=> Dimethylbenzimidazole + D-Erythrose 4-phosphate + H2O (R09083, EC 1.13.11.79). Catalysed by 5,6-dimethylbenzimidazole synthase: bluB (AELL_0098).
- Reduced FMN <=> Prenylated FMNH2. Dimethylallyl phosphate + Reduced FMN <=> Prenylated FMNH2 + Orthophosphate (R11225, EC 2.5.1.129). Catalysed by flavin prenyltransferase: ubiX.
- Methylamine <=> Formaldehyde. Methylamine + H2O + 2 Amicyanin <=> Formaldehyde + Ammonia + 2 Reduced amicyanin + 2 H+ (R00606, EC 1.4.9.1). Catalysed by quinohemoprotein amine dehydrogenase: AELL_0619.
- Molybdoenzyme molybdenum cofactor <=> Guanylyl molybdenum cofactor. Molybdoenzyme molybdenum cofactor + GTP <=> Guanylyl molybdenum cofactor + Diphosphate (R11581, EC 2.7.7.77). Catalysed by molybdenum cofactor guanylyltransferase: mobA (AELL_0230).
- Molybdoenzyme molybdenum cofactor <=> Cytidylyl molybdenum cofactor. Molybdoenzyme molybdenum cofactor + CTP <=> Cytidylyl molybdenum cofactor + Diphosphate (R11582, EC 2.7.7.76). Catalysed by molybdenum cofactor cytidylyltransferase: AELL_1606.
- 5-Oxoproline <=> L-Glutamate. ATP + 5-Oxoproline + 2 H2O <=> ADP + Orthophosphate + L-Glutamate (R00251, EC 3.5.2.9). Catalysed by 5-oxoprolinase (ATP-hydrolysing) subunit A: AELL_1929.
- Propanoate <=> Propanoyl-CoA. ATP + Propanoate + CoA <=> AMP + Diphosphate + Propanoyl-CoA (R00925, EC 6.2.1.1). Catalysed by acetyl-CoA synthetase: AELL_2337.
- Propanoate <=> Propanoyl phosphate. ATP + Propanoate <=> ADP + Propanoyl phosphate (R01353, EC 2.7.2.1). Catalysed by acetate kinase: ackA1, ackA2, ackA3.
- myo-Inositol 4-phosphate <=> myo-Inositol. myo-Inositol 4-phosphate + H2O <=> myo-Inositol + Orthophosphate (R01186, EC 3.1.3.25). Catalysed by myo-inositol-1(or 4)-monophosphatase: suhB, AELL_2210.
- Agmatine <=> N1-[(S)-3-amino-3-carboxypropyl]agmatine. N1-[(S)-3-amino-3-carboxypropyl]agmatine + NADP+ + H2O <=> Agmatine + L-Aspartate 4-semialdehyde + NADPH + H+ (R13291, EC 1.5.1.55). Catalysed by carboxyaminopropylagmatine dehydrogenase: AELL_2066.
- N1-[(S)-3-amino-3-carboxypropyl]agmatine <=> N1-(3-Aminopropyl)agmatine. N1-[(S)-3-amino-3-carboxypropyl]agmatine <=> N1-(3-Aminopropyl)agmatine + CO2 (R13284, EC 4.1.1.127). Catalysed by carboxyaminopropylagmatine decarboxylase: nspC (AELL_2064).
- 3'-Phosphoadenylyl sulfate <=> Adenylyl sulfate. 3'-Phosphoadenylyl sulfate + H2O <=> Adenylyl sulfate + Orthophosphate (R00508, EC 3.1.3.7). Catalysed by bifunctional oligoribonuclease and PAP phosphatase NrnA: nrnA (AELL_2555).
- sn-Glycerol 3-phosphate <=> Glycerone phosphate. sn-Glycerol 3-phosphate + NAD+ <=> Glycerone phosphate + NADH + H+ (R00842, EC 1.1.1.94). Catalysed by glycerol-3-phosphate dehydrogenase (NAD(P)+): gpsA (AELL_0077).
- sn-Glycerol 3-phosphate <=> Glycerone phosphate. sn-Glycerol 3-phosphate + NADP+ <=> Glycerone phosphate + NADPH + H+ (R00844, EC 1.1.1.94). Catalysed by glycerol-3-phosphate dehydrogenase (NAD(P)+): gpsA.
- sn-Glycerol 3-phosphate <=> Glycerone phosphate. sn-Glycerol 3-phosphate + FAD <=> Glycerone phosphate + FADH2 (R00848, EC 1.1.5.3). Catalysed by glycerol-3-phosphate dehydrogenase: AELL_0813.
- sn-Glycerol 3-phosphate <=> 1-Acyl-sn-glycerol 3-phosphate. Acyl phosphate + sn-Glycerol 3-phosphate <=> 1-Acyl-sn-glycerol 3-phosphate + Orthophosphate (R12241, EC 2.3.1.275). Catalysed by acyl phosphate:glycerol-3-phosphate acyltransferase: plsY (AELL_2558).
- 1-Organyl-2-lyso-sn-glycero-3-phosphocholine <=> 1-Radyl-2-acyl-sn-glycero-3-phosphocholine. 1-Radyl-2-acyl-sn-glycero-3-phosphocholine + H2O <=> 1-Organyl-2-lyso-sn-glycero-3-phosphocholine + Carboxylate (R07387, EC 3.1.1.4). Catalysed by phospholipase A1/A2: pldA.
- 1,2-Diacyl-sn-glycerol <=> Phosphatidate. ATP + 1,2-Diacyl-sn-glycerol <=> ADP + Phosphatidate (R02240, EC 2.7.1.107). Catalysed by diacylglycerol kinase (ATP): dgkA (AELL_2838).
- 1-Aminocyclopropane-1-carboxylate <=> 2-Oxobutanoate. 1-Aminocyclopropane-1-carboxylate + H2O <=> 2-Oxobutanoate + Ammonia (R00997, EC 3.5.99.7). Catalysed by 1-aminocyclopropane-1-carboxylate deaminase: acd (AELL_0518).
- 4-Deoxy-L-threo-hex-4-enopyranuronate <=> 5-Dehydro-4-deoxy-D-glucuronate (R13196, EC 4.2.99.25). Catalysed by unsaturated pyranuronate lyase: AELL_1632.
- CDP-diacylglycerol <=> Phosphatidylglycerophosphate. CDP-diacylglycerol + sn-Glycerol 3-phosphate <=> CMP + Phosphatidylglycerophosphate (R01801, EC 2.7.8.5). Catalysed by CDP-diacylglycerol---glycerol-3-phosphate 3-phosphatidyltransferase: pgsA (AELL_1014).
- Phosphatidylglycerophosphate <=> Phosphatidylglycerol. Phosphatidylglycerophosphate + H2O <=> Phosphatidylglycerol + Orthophosphate (R02029, EC 3.1.3.27). Catalysed by phosphatidylglycerophosphatase A: pgpA (AELL_0168).
- D-Glucose 6-phosphate <=> D-Fructose 6-phosphate (R00771, EC 5.3.1.9). Catalysed by glucose-6-phosphate isomerase: pgi.
- Cys-Gly <=> Glycine + L-Cysteine. Cys-Gly + H2O <=> L-Cysteine + Glycine (R00899, EC 3.4.11.1, 3.4.13.-). Catalysed by leucyl aminopeptidase: AELL_0846; dipeptidase D: pepD (AELL_1593).
- R-S-Cysteinylglycine <=> S-Substituted L-cysteine. R-S-Cysteinylglycine + H2O <=> S-Substituted L-cysteine + Glycine (R04951, EC 3.4.11.1, 3.4.13.-). Catalysed by leucyl aminopeptidase: AELL_0846; dipeptidase D: pepD.
- Glutathione disulfide <=> Glutathione. Hydrogen peroxide + 2 Glutathione <=> Glutathione disulfide + 2 H2O (R00274, EC 1.11.1.9). Catalysed by glutathione peroxidase: AELL_0940.
- L-Fuculose 1-phosphate <=> Glycerone phosphate. L-Fuculose 1-phosphate <=> Glycerone phosphate + (S)-Lactaldehyde (R02262, EC 4.1.2.17). Catalysed by L-fuculose-phosphate aldolase: AELL_1264.
- Nitroalkane <=> Nitrite. Ethylnitronate + Oxygen + Reduced FMN <=> Acetaldehyde + Nitrite + FMN + H2O (R00025, EC 1.13.12.16). Catalysed by nitronate monooxygenase: npd (AELL_0824).
- L-Asparagine <=> L-Aspartate. L-Asparagine + H2O <=> L-Aspartate + Ammonia (R00485, EC 3.5.1.1). Catalysed by L-asparaginase: AELL_1964.
- L-Asparagine <=> L-Aspartate. ATP + L-Aspartate + L-Glutamine + H2O <=> AMP + Diphosphate + L-Asparagine + L-Glutamate (R00578, EC 6.3.5.4). Catalysed by asparagine synthase (glutamine-hydrolysing): asnBII (AELL_0096).
- ITP <=> IMP. ITP + H2O <=> IMP + Diphosphate (R00720, EC 3.6.1.66). Catalysed by XTP/dITP diphosphohydrolase: AELL_0740.
- ITP <=> IDP. ATP + IDP <=> ADP + ITP (R00722, EC 2.7.4.6). Catalysed by nucleoside-diphosphate kinase: ndk.
- O-Acetyl-L-homoserine <=> L-Homocysteine. O-Acetyl-L-homoserine + Hydrogen sulfide <=> L-Homocysteine + Acetate (R01287, EC 2.5.1.49). Catalysed by O-acetylhomoserine (thiol)-lyase: metY.
- 2-Oxosuccinamate <=> Oxaloacetate. 2-Oxosuccinamate + H2O <=> Oxaloacetate + Ammonia (R00348, EC 3.5.1.3). Catalysed by omega-amidase: AELL_2157.
- Acyl-[acyl-carrier protein] <=> trans-2,3-Dehydroacyl-[acyl-carrier protein]. Acyl-[acyl-carrier protein] + NADP+ <=> trans-2,3-Dehydroacyl-[acyl-carrier protein] + NADPH + H+ (R01404, EC 1.3.1.10). Catalysed by enoyl-[acyl-carrier protein] reductase I: fabI.
- Deoxycytidine <=> dCMP. dCMP + H2O <=> Deoxycytidine + Orthophosphate (R01664, EC 3.1.3.5). Catalysed by 5'-nucleotidase: AELL_2002; 5'/3'-nucleotidase: umpG.
- Pyridoxal <=> Pyridoxamine. Pyridoxamine + H2O + Oxygen <=> Pyridoxal + Ammonia + Hydrogen peroxide (R01710, EC 1.4.3.5). Catalysed by pyridoxamine 5'-phosphate oxidase: pdxH.
- Pyridoxal <=> Pyridoxine. Pyridoxine + Oxygen <=> Pyridoxal + Hydrogen peroxide (R01711, EC 1.4.3.5). Catalysed by pyridoxamine 5'-phosphate oxidase: pdxH.
- (R)-S-Lactoylglutathione <=> (R)-Lactate. (R)-S-Lactoylglutathione + H2O <=> Glutathione + (R)-Lactate (R01736, EC 3.1.2.6). Catalysed by hydroxyacylglutathione hydrolase: AELL_1586.
- O-Acetyl-L-homoserine <=> L-Homoserine. Acetyl-CoA + L-Homoserine <=> CoA + O-Acetyl-L-homoserine (R01776, EC 2.3.1.31). Catalysed by homoserine O-acetyltransferase/O-succinyltransferase: metX.
- O-Acetyl-L-homoserine <=> L-Homocysteine. O-Acetyl-L-homoserine + Thiosulfate + Thioredoxin + H+ <=> L-Homocysteine + Sulfite + Thioredoxin disulfide + Acetate (R02026). Catalysed by cystathionine gamma-synthase: AELL_2112; O-acetylhomoserine (thiol)-lyase: metY.
- Arachidonate <=> Phosphatidylcholine. Phosphatidylcholine + H2O <=> 1-Acyl-sn-glycero-3-phosphocholine + Arachidonate (R01317, EC 3.1.1.4). Catalysed by phospholipase A1/A2: pldA.
- Nicotinamide-beta-riboside <=> Nicotinamide D-ribonucleotide. Nicotinamide D-ribonucleotide + H2O <=> Nicotinamide-beta-riboside + Orthophosphate (R02323, EC 3.1.3.5). Catalysed by 5'-nucleotidase: AELL_2002; 5'/3'-nucleotidase: umpG.
- Nicotinamide D-ribonucleotide <=> NAD+. ATP + Nicotinamide D-ribonucleotide <=> Diphosphate + NAD+ (R00137, EC 2.7.7.18). Catalysed by nicotinate-nucleotide adenylyltransferase: nadD.
- Nicotinamide D-ribonucleotide <=> Nicotinate D-ribonucleotide. Nicotinamide D-ribonucleotide + H2O <=> Nicotinate D-ribonucleotide + Ammonia (R02322, EC 3.5.1.42). Catalysed by nicotinamide-nucleotide amidase: pncC (AELL_0669).
- Deoxyuridine <=> dUMP. dUMP + H2O <=> Deoxyuridine + Orthophosphate (R02102, EC 3.1.3.5). Catalysed by 5'-nucleotidase: AELL_2002; 5'/3'-nucleotidase: umpG.
- beta-D-Fructose 6-phosphate <=> alpha-D-Glucose 6-phosphate. alpha-D-Glucose 6-phosphate <=> beta-D-Fructose 6-phosphate (R02740, EC 5.3.1.9). Catalysed by glucose-6-phosphate isomerase: pgi.
- 3-Oxoacyl-[acyl-carrier protein] <=> (3R)-3-Hydroxyacyl-[acyl-carrier protein]. (3R)-3-Hydroxyacyl-[acyl-carrier protein] + NADP+ <=> 3-Oxoacyl-[acyl-carrier protein] + NADPH + H+ (R02767, EC 1.1.1.100). Catalysed by 3-oxoacyl-[acyl-carrier protein] reductase: AELL_2128, fabG.
- (3R)-3-Hydroxyacyl-[acyl-carrier protein] <=> trans-2,3-Dehydroacyl-[acyl-carrier protein]. (3R)-3-Hydroxyacyl-[acyl-carrier protein] <=> trans-2,3-Dehydroacyl-[acyl-carrier protein] + H2O (R10208, EC 4.2.1.59). Catalysed by 3-hydroxyacyl-[acyl-carrier-protein] dehydratase: fabZ.
- UDP-N-acetylmuramoyl-L-alanine <=> UDP-N-acetylmuramoyl-L-alanyl-D-glutamate. ATP + UDP-N-acetylmuramoyl-L-alanine + D-Glutamate <=> ADP + Orthophosphate + UDP-N-acetylmuramoyl-L-alanyl-D-glutamate (R02783, EC 6.3.2.9). Catalysed by UDP-N-acetylmuramoylalanine--D-glutamate ligase: murD (AELL_2472).
- UDP-N-acetylmuramoyl-L-alanyl-gamma-D-glutamyl-L-lysine <=> UDPMurNAc(oyl-L-Ala-D-gamma-Glu-L-Lys-D-Ala-D-Ala). ATP + UDP-N-acetylmuramoyl-L-alanyl-gamma-D-glutamyl-L-lysine + D-Alanyl-D-alanine <=> ADP + Orthophosphate + UDPMurNAc(oyl-L-Ala-D-gamma-Glu-L-Lys-D-Ala-D-Ala) (R04573, EC 6.3.2.10). Catalysed by UDP-N-acetylmuramoyl-tripeptide--D-alanyl-D-alanine ligase: murF.
- UDPMurNAc(oyl-L-Ala-D-gamma-Glu-L-Lys-D-Ala-D-Ala) <=> MurAc(oyl-L-Ala-D-gamma-Glu-L-Lys-D-Ala-D-Ala)-diphospho-undecaprenol. UDPMurNAc(oyl-L-Ala-D-gamma-Glu-L-Lys-D-Ala-D-Ala) + di-trans,poly-cis-Undecaprenyl phosphate <=> UMP + MurAc(oyl-L-Ala-D-gamma-Glu-L-Lys-D-Ala-D-Ala)-diphospho-undecaprenol (R05629, EC 2.7.8.13). Catalysed by phospho-N-acetylmuramoyl-pentapeptide-transferase: mraY.
- MurAc(oyl-L-Ala-D-gamma-Glu-L-Lys-D-Ala-D-Ala)-diphospho-undecaprenol <=> Undecaprenyl-diphospho-N-acetylmuramoyl-(N-acetylglucosamine)-L-alanyl-gamma-D-glutamyl-L-lysyl-D-alanyl-D-alanine. MurAc(oyl-L-Ala-D-gamma-Glu-L-Lys-D-Ala-D-Ala)-diphospho-undecaprenol + UDP-N-acetyl-alpha-D-glucosamine <=> Undecaprenyl-diphospho-N-acetylmuramoyl-(N-acetylglucosamine)-L-alanyl-gamma-D-glutamyl-L-lysyl-D-alanyl-D-alanine + UDP (R05662, EC 2.4.1.227). Catalysed by UDP-N-acetylglucosamine--N-acetylmuramyl-(pentapeptide) pyrophosphoryl-undecaprenol N-acetylglucosamine transferase: murG.
- XTP <=> Xanthosine 5'-phosphate. XTP + H2O <=> Xanthosine 5'-phosphate + Diphosphate (R02720, EC 3.6.1.66). Catalysed by XTP/dITP diphosphohydrolase: AELL_0740.
- Pantetheine <=> Pantetheine 4'-phosphate. ATP + Pantetheine <=> ADP + Pantetheine 4'-phosphate (R02971, EC 2.7.1.33). Catalysed by type III pantothenate kinase: coaX.
- UDP-N-acetylmuramoyl-L-alanine <=> UDP-N-acetylmuramate. ATP + UDP-N-acetylmuramate + L-Alanine <=> ADP + Orthophosphate + UDP-N-acetylmuramoyl-L-alanine (R03193, EC 6.3.2.8). Catalysed by UDP-N-acetylmuramate--alanine ligase: murC (AELL_0380).
- O-Acetyl-L-homoserine <=> L-Cystathionine. O-Acetyl-L-homoserine + L-Cysteine <=> L-Cystathionine + Acetate (R03217, EC 2.5.1.48). Catalysed by cystathionine gamma-synthase: AELL_2112.
- 2',3'-Cyclic AMP <=> 3'-AMP. 2',3'-Cyclic AMP + H2O <=> 3'-AMP (R03537, EC 3.1.4.16). Catalysed by 2',3'-cyclic-nucleotide 2'-phosphodiesterase: AELL_0561.
- 3'-AMP <=> Adenosine. 3'-AMP + H2O <=> Adenosine + Orthophosphate (R01562, EC 3.1.3.6). Catalysed by 5'/3'-nucleotidase: umpG.
- 2',3'-Cyclic UMP <=> 3'-UMP. 2',3'-Cyclic UMP + H2O <=> 3'-UMP (R03538, EC 3.1.4.16). Catalysed by 2',3'-cyclic-nucleotide 2'-phosphodiesterase: AELL_0561.
- 3'-UMP <=> Uridine. 3'-UMP + H2O <=> Uridine + Orthophosphate (R01877, EC 3.1.3.6). Catalysed by 5'/3'-nucleotidase: umpG.
- Carbamate <=> Carbamoyl phosphate. ATP + Carbamate <=> ADP + Carbamoyl phosphate (R01395, EC 6.3.5.5). Catalysed by carbamoyl-phosphate synthase large subunit: carB; carbamoyl-phosphate synthase small subunit: carA.
- D-Allose 6-phosphate <=> D-Allulose 6-phosphate (R09030, EC 5.3.1.6). Catalysed by ribose 5-phosphate isomerase B: rpiB.
- L-Selenocysteine <=> L-Alanine + Hydrogen selenide. L-Selenocysteine + Reduced acceptor <=> Hydrogen selenide + L-Alanine + Acceptor (R03599, EC 4.4.1.16). Catalysed by cysteine desulfurase / selenocysteine lyase: sufS (AELL_0771).
- Hydrogen selenide <=> Selenophosphoric acid. ATP + Hydrogen selenide + H2O <=> AMP + Selenophosphoric acid + Orthophosphate (R03595, EC 2.7.9.3). Catalysed by selenide, water dikinase: selD (AELL_1891).
- Selenophosphoric acid <=> L-Selenocysteinyl-tRNA(Sec). L-Seryl-tRNA(Sec) + Selenophosphoric acid <=> L-Selenocysteinyl-tRNA(Sec) + Orthophosphate (R08219, EC 2.9.1.1). Catalysed by L-seryl-tRNA(Ser) seleniumtransferase: selA (AELL_1897).
- Linoleate <=> Phosphatidylcholine. Phosphatidylcholine + H2O <=> 1-Acyl-sn-glycero-3-phosphocholine + Linoleate (R07064, EC 3.1.1.4). Catalysed by phospholipase A1/A2: pldA.
- Glutaminyl-tRNA <=> L-Glutamyl-tRNA(Gln). Glutaminyl-tRNA + L-Glutamate + Orthophosphate + ADP <=> L-Glutamyl-tRNA(Gln) + L-Glutamine + ATP + H2O (R03905, EC 6.3.5.7). Catalysed by aspartyl-tRNA(Asn)/glutamyl-tRNA(Gln) amidotransferase subunit A: gatA (AELL_1723); aspartyl-tRNA(Asn)/glutamyl-tRNA(Gln) amidotransferase subunit B: gatB (AELL_0078); aspartyl-tRNA(Asn)/glutamyl-tRNA(Gln) amidotransferase subunit C: gatC (AELL_0375).
- 2',3'-Cyclic CMP <=> 3'-CMP. 2',3'-Cyclic CMP + H2O <=> 3'-CMP (R03929, EC 3.1.4.16). Catalysed by 2',3'-cyclic-nucleotide 2'-phosphodiesterase: AELL_0561.
- 3'-CMP <=> Cytidine. 3'-CMP + H2O <=> Cytidine + Orthophosphate (R02370, EC 3.1.3.6). Catalysed by 5'/3'-nucleotidase: umpG.
- 3-Hydroxyisovaleryl-CoA <=> 3-Methylcrotonyl-CoA. 3-Hydroxyisovaleryl-CoA <=> 3-Methylcrotonyl-CoA + H2O (R04137, EC 4.2.1.17). Catalysed by 3-hydroxyacyl-CoA dehydrogenase / enoyl-CoA hydratase / 3-hydroxybutyryl-CoA epimerase: fadJ.
- (2S,3S)-3-Hydroxy-2-methylbutanoyl-CoA <=> 2-Methylacetoacetyl-CoA. (2S,3S)-3-Hydroxy-2-methylbutanoyl-CoA + NAD+ <=> 2-Methylacetoacetyl-CoA + NADH + H+ (R04203, EC 1.1.1.35). Catalysed by 3-hydroxyacyl-CoA dehydrogenase / enoyl-CoA hydratase / 3-hydroxybutyryl-CoA epimerase: fadJ.
- (2S,3S)-3-Hydroxy-2-methylbutanoyl-CoA <=> 2-Methylbut-2-enoyl-CoA. (2S,3S)-3-Hydroxy-2-methylbutanoyl-CoA <=> 2-Methylbut-2-enoyl-CoA + H2O (R04204, EC 4.2.1.17). Catalysed by 3-hydroxyacyl-CoA dehydrogenase / enoyl-CoA hydratase / 3-hydroxybutyryl-CoA epimerase: fadJ.
- L-Selenocysteine <=> L-Selenocystathionine. O-Phosphorylhomoserine + L-Selenocysteine <=> L-Selenocystathionine + Orthophosphate (R04944, EC 2.5.1.48). Catalysed by cystathionine gamma-synthase: AELL_2112.
- L-Selenocystathionine <=> Selenohomocysteine. L-Selenocystathionine + H2O <=> Selenohomocysteine + Ammonia + Pyruvate (R04941, EC 4.4.1.13). Catalysed by cysteine-S-conjugate beta-lyase: metC; cysteine-S-conjugate beta-lyase: AELL_0466.
- Selenohomocysteine <=> L-Selenomethionine. Selenohomocysteine + 5-Methyltetrahydropteroyltri-L-glutamate <=> L-Selenomethionine + Tetrahydropteroyltri-L-glutamate (R09365, EC 2.1.1.13, 2.1.1.14). Catalysed by 5-methyltetrahydrofolate--homocysteine methyltransferase: metH; 5-methyltetrahydropteroyltriglutamate--homocysteine methyltransferase: metE.
- L-Selenomethionine <=> Selenomethionyl-tRNA(Met). ATP + L-Selenomethionine + tRNA(Met) <=> AMP + Diphosphate + Selenomethionyl-tRNA(Met) (R04773, EC 6.1.1.10). Catalysed by methionyl-tRNA synthetase: metS (AELL_1490).
- L-Selenocysteine <=> L-Selenocystathionine. O-Succinyl-L-homoserine + L-Selenocysteine <=> L-Selenocystathionine + Succinate (R04946, EC 2.5.1.48). Catalysed by cystathionine gamma-synthase: AELL_2112.
- 2',3'-Cyclic GMP <=> Guanosine 3'-phosphate. 2',3'-Cyclic GMP + H2O <=> Guanosine 3'-phosphate (R05135, EC 3.1.4.16). Catalysed by 2',3'-cyclic-nucleotide 2'-phosphodiesterase: AELL_0561.
- Guanosine 3'-phosphate <=> Guanosine. Guanosine 3'-phosphate + H2O <=> Guanosine + Orthophosphate (R02148, EC 3.1.3.6). Catalysed by 5'/3'-nucleotidase: umpG.
- Chloroacetic acid <=> Glycolate. Chloroacetic acid + H2O <=> Glycolate + Hydrochloric acid (R05287, EC 3.8.1.3). Catalysed by haloacetate dehalogenase: AELL_1887.
- 1-(1-Alkenyl)-sn-glycero-3-phosphoethanolamine <=> O-1-Alk-1-enyl-2-acyl-sn-glycero-3-phosphoethanolamine. O-1-Alk-1-enyl-2-acyl-sn-glycero-3-phosphoethanolamine + H2O <=> 1-(1-Alkenyl)-sn-glycero-3-phosphoethanolamine + Carboxylate (R07379, EC 3.1.1.4). Catalysed by phospholipase A1/A2: pldA.
- (S)-2-Aminobutanoate <=> 2-Oxobutanoate. (S)-2-Aminobutanoate + 2-Oxoglutarate <=> 2-Oxobutanoate + L-Glutamate (R10991, EC 2.6.1.42). Catalysed by branched-chain amino acid aminotransferase: ilvE.
- H. pylori KDO2-lipid IVA <=> Stearoyl-KDO2-lipid IVA. Octadecanoyl-[acyl-carrier protein] + H. pylori KDO2-lipid IVA <=> Stearoyl-KDO2-lipid IVA + Acyl-carrier protein (R12193, EC 2.3.1.-). Catalysed by Kdo2-lipid IVA lauroyltransferase/acyltransferase: AELL_2207.
- Acyl-[acyl-carrier protein] <=> Acyl phosphate. Acyl-[acyl-carrier protein] + Orthophosphate <=> Acyl phosphate + Acyl-carrier protein (R12240, EC 2.3.1.274). Catalysed by phosphate acyltransferase: plsX (AELL_0418).
- Acyl-[acyl-carrier protein] + Malonyl-[acyl-carrier protein] <=> 3-Oxoacyl-[acyl-carrier protein] + CO2 + Acyl-carrier protein (R02768, EC 2.3.1.179). Catalysed by 3-oxoacyl-[acyl-carrier-protein] synthase II: fabF.

## Other genes on the map
- AELL_0595: putative membrane protein [K00404; EC 7.1.1.9]
- ccoN (AELL_2570): cytochrome c oxidase CcoNOPQ, cbb3-type, subunit I [K00404; EC 7.1.1.9]
- ccoO (AELL_2569): cytochrome c oxidase CcoNOPQ, cbb3-type, membrane-bound monoheme cytochrome c subunit II [K00405]
- ccoP (AELL_2567): cytochrome c oxidase CcoNOPQ, cbb3-type, membrane-bound monoheme cytochrome c subunit III [K00406]
- ccoQ (AELL_2568): cytochrome c oxidase CcoNOPQ, cbb3-type, subunit IV [K00407]
- petA (AELL_2524): ubiquinol cytochrome c oxidoreductase PetABC, [2Fe-2S] subunit [K00411; EC 7.1.1.8]
- petB (AELL_2525): ubiquinol cytochrome c oxidoreductase PetABC, cytochrome b subunit [K00412]
- petC (AELL_2526): ubiquinol cytochrome c oxidoreductase PetABC, membrane-bound cytochrome c subunit [K00413]
- atpB (AELL_2519): ATP synthase, F0 complex, a subunit [K02108]
- atpF (AELL_1984): ATP synthase, F0 complex, b subunit [K02109]
- atpF' (AELL_1985): ATP synthase, F0 complex, b' subunit [K02109]
- atpE (AELL_2137): ATP synthase, F0 complex, c subunit [K02110]
- atpA (AELL_1982): ATP synthase, F1 complex, alpha subunit [K02111; EC 7.1.2.2, 7.2.2.1]
- atpD (AELL_1980): ATP synthase, F1 complex, beta subunit [K02112; EC 7.1.2.2, 7.2.2.1]
- atpH (AELL_1983): ATP synthase, F1 complex, delta subunit [K02113]
- atpC (AELL_1979): ATP synthase, F1 complex, epsilon subunit [K02114]
- atpG (AELL_1981): ATP synthase, F1 complex, gamma subunit [K02115]
- ftsI (AELL_2485): cell division protein FtsI / penicillin-binding protein [K03587; EC 3.4.16.4]
- ndh (AELL_2722): NADH dehydrogenase [K03885; EC 1.6.5.9]
- pbpA (AELL_2476): penicillin-binding protein 1A [K05366; EC 2.4.99.28, 3.4.16.4]
- mrdA (AELL_1137): penicillin-binding protein 2 [K05515; EC 3.4.16.4]

This pathway is Metabolic pathways - Arcobacter ellisii.
KEGG pathway aell01100
